# Sulfur cycle - Adhaeribacter swui
KEGG pathway aswu01320
Organism: Adhaeribacter swui (Prokaryotes > Bacteria > Bacteroidota > Adhaeribacter)
The steps and any description are KEGG's general ones. This genome's genes are matched to them by orthology.
Class: Pathway map

[Assimilatory sulfate reduction, sulfate => H2S (module M00176, complete in this genome)]
1. Sulfate => Adenylyl sulfate. ATP + Sulfate <=> Diphosphate + Adenylyl sulfate (R00529, EC 2.7.7.4). Catalysed by sulfate adenylyltransferase subunit 1: cysN (HUW51_14360); sulfate adenylyltransferase subunit 2: cysD (HUW51_14365).
2. Adenylyl sulfate => 3'-Phosphoadenylyl sulfate. ATP + Adenylyl sulfate <=> ADP + 3'-Phosphoadenylyl sulfate (R00509, EC 2.7.1.25). Catalysed by adenylylsulfate kinase: cysC (HUW51_14370).
3. 3'-Phosphoadenylyl sulfate => Sulfite. Thioredoxin + 3'-Phosphoadenylyl sulfate <=> Thioredoxin disulfide + Sulfite + Adenosine 3',5'-bisphosphate (R02021, EC 1.8.4.8). Catalysed by phosphoadenosine phosphosulfate reductase: HUW51_14405.
4. Sulfite => Hydrogen sulfide. Hydrogen sulfide + 6 Oxidized ferredoxin + 3 H2O <=> Sulfite + 6 Reduced ferredoxin + 6 H+ (R00859, EC 1.8.7.1). Catalysed by sulfite reductase (ferredoxin): HUW51_08570.

[Further reactions]
- Thiosulfate => Sulfate. Thiosulfate + 5 H2O + 8 Ferricytochrome c <=> 2 Sulfate + 8 Ferrocytochrome c + 10 H+ (R10151). Catalysed by sulfane dehydrogenase subunit SoxC: soxC (HUW51_11640); S-disulfanyl-L-cysteine oxidoreductase SoxD: HUW51_11635.

[Modules complete in this genome]
- Assimilatory sulfate reduction, sulfate => H2S (M00176)
